Bacillus_amyloliquefaciens_strain_ONU_553_SEED_model (emmamglass/reconstructor): Valine, leucine and isoleucine degradation
Organism: Bacillus amyloliquefaciens
20 reactions and 15 genes.
The model file names no subsystems; reactions are grouped by the subsystem or pathway that their identifiers have in BiGG, VMH, KEGG or MetaCyc, so a group may be only a fragment of its pathway.

1. 2 methylpropanoyl CoA enzyme N6 dihydrolipoyllysine S 2 methylpropanoyltransferase, EC 2.3.1.168
   Dihydrolipoamide + Isobutyryl-CoA ⇌ CoA + S-(2-Methylpropionyl)-dihydrolipoamide  (cytosol_0)
   Genes: fig|1390.556.peg.2328

2. rxn07431, EC 1.2.4.4
   Lipoamide + 2-Methyl-1-hydroxypropyl-TPP ⇌ TPP + S-(2-Methylpropionyl)-dihydrolipoamide  (cytosol_0)
   Genes: fig|1390.556.peg.2329 and fig|1390.556.peg.2330

3. rxn07434, EC 1.2.4.4
   TPP + H+ + 3MOP → CO2 + 2-Methyl-1-hydroxybutyl-TPP  (cytosol_0)
   Genes: fig|1390.556.peg.2329 and fig|1390.556.peg.2330

4. rxn07435, EC 1.2.4.4
   Lipoamide + 2-Methyl-1-hydroxybutyl-TPP ⇌ TPP + S-(2-Methylbutanoyl)-dihydrolipoamide-E  (cytosol_0)
   Genes: fig|1390.556.peg.2329 and fig|1390.556.peg.2330

5. rxn07433, EC 1.2.4.4
   Lipoamide + 3-Methyl-1-hydroxybutyl-TPP ⇌ TPP + S-(3-Methylbutanoyl)-dihydrolipoamide-E  (cytosol_0)
   Genes: fig|1390.556.peg.2329 and fig|1390.556.peg.2330

6. rxn07430, EC 1.2.4.4
   TPP + H+ + 3-Methyl-2-oxobutanoate → CO2 + 2-Methyl-1-hydroxypropyl-TPP  (cytosol_0)
   Genes: fig|1390.556.peg.2329 and fig|1390.556.peg.2330

7. rxn07432, EC 1.2.4.4
   TPP + H+ + 4MOP → CO2 + 3-Methyl-1-hydroxybutyl-TPP  (cytosol_0)
   Genes: fig|1390.556.peg.2329 and fig|1390.556.peg.2330

8. 3 methylbutanoyl CoA enzyme N6 dihydrolipoyllysine S 3 methylbutanoyltransferase, EC 2.3.1.168
   Dihydrolipoamide + Isovaleryl-CoA ⇌ CoA + S-(3-Methylbutanoyl)-dihydrolipoamide-E  (cytosol_0)
   Genes: fig|1390.556.peg.2328

9. S 2 methylbutanoyl CoA enzyme N6 dihydrolipoyllysine S 2 methylbutanoyltransferase, EC 2.3.1.168
   Dihydrolipoamide + 2-Methylbutyryl-CoA ⇌ CoA + S-(2-Methylbutanoyl)-dihydrolipoamide-E  (cytosol_0)
   Genes: fig|1390.556.peg.2328

10. S 3 Hydroxy 3 methylglutaryl CoA hydro lyase trans 3 methylglutaconyl CoA forming, EC 4.2.1.18
   HMG-CoA ⇌ H2O + 3-Methylglutaconyl-CoA  (cytosol_0)
   Genes: fig|1390.556.peg.1932 or fig|1390.556.peg.1932

11. 3-Methylcrotonoyl-CoA:carbon-dioxide ligase (ADP-forming), EC 6.4.1.4
   ATP + H2CO3 + Dimethylacryloyl-CoA ⇌ ADP + Phosphate + H+ + 3-Methylglutaconyl-CoA  (cytosol_0)
   Genes: fig|1390.556.peg.1931 and unknown gene

12. L-Isoleucine:2-oxoglutarate aminotransferase, EC 2.6.1.42
   2-Oxoglutarate + L-Isoleucine ⇌ L-Glutamate + 3MOP  (cytosol_0)
   Genes: fig|1390.556.peg.228 or fig|1390.556.peg.3708

13. L-Valine:2-oxoglutarate aminotransferase, EC 2.6.1.42, 2.6.1.6
   2-Oxoglutarate + L-Valine ⇌ L-Glutamate + 3-Methyl-2-oxobutanoate  (cytosol_0)
   Genes: fig|1390.556.peg.228 or fig|1390.556.peg.3708

14. L-Leucine:2-oxoglutarate aminotransferase, EC 2.6.1.42, 2.6.1.6, 2.6.1.67
   2-Oxoglutarate + L-Leucine ⇌ L-Glutamate + 4MOP  (cytosol_0)
   Genes: fig|1390.556.peg.228 or fig|1390.556.peg.3708

15. (S)-3-Hydroxyisobutyryl-CoA hydro-lyase, EC 4.2.1.17
   H2O + Methacrylyl-CoA ⇌ (S)-3-Hydroxyisobutyryl-CoA  (cytosol_0)
   Genes: fig|1390.556.peg.2677 or fig|1390.556.peg.1040 or fig|1390.556.peg.2287

16. (2S,3S)-3-Hydroxy-2-methylbutanoyl-CoA hydro-liase, EC 4.2.1.17
   2-methyl-3-hydroxy-butyryl-CoA ⇌ H2O + Tiglyl-CoA  (cytosol_0)
   Genes: fig|1390.556.peg.1040 or fig|1390.556.peg.2677 or fig|1390.556.peg.2287

17. Methylmalonyl CoA epimerase, EC 5.1.99.1
   L-methylmalonyl-CoA ⇌ D-methylmalonyl-CoA  (cytosol_0)
   Genes: fig|1390.556.peg.2317

18. 3-Methylbutanoyl-CoA:(acceptor) 2,3-oxidoreductase, EC 1.3.8.4, 1.3.99.10, 1.3.99.3
   FADH2 + Dimethylacryloyl-CoA → FAD + H+ + Isovaleryl-CoA  (cytosol_0)
   Genes: fig|1390.556.peg.1937

19. (2S)-alpha-Leucine 2,3-aminomutase, EC 5.4.3.7
   L-Leucine ⇌ L-beta-Leucine  (cytosol_0)
   Genes: fig|1390.556.peg.2909 or fig|1390.556.peg.3017

20. acetyl CoA propanoyl CoA 2 C acetyltransferase, EC 2.3.1.16, 2.3.1.9
   Acetyl-CoA + Propionyl-CoA ⇌ CoA + 2-Methylacetoacetyl-CoA  (cytosol_0)
   Genes: fig|1390.556.peg.1085